Pentose and glucuronate interconversions in Escherichia coli M605
Subsystem of AGORA2 Escherichia coli M605, a genome-scale metabolic model of Escherichia coli M605, version 2.01. It holds 27 reactions and 56 genes.

1. 2-dehydro-3-deoxy-D-pentonate aldolase (2DDPENGAL)
   2-Dehydro-3-deoxy-L-pentonate <=> glycolaldehyde + Pyruvate  (cytosol)
   Genes: WP_001116471.1 or WP_001198717.1

2. 2-Dehydro-3-deoxy-D-fuconate glycolaldehyde (DHDOFGA)
   2-Dehydro-3-deoxy-D-fuconate <=> (R)-lactaldehyde + Pyruvate  (cytosol)
   Genes: WP_001198717.1 or WP_001116471.1

3. lacaldehyde reductase (R-propane-1,2-diol forming) (LCARR), EC 1.1.1.77
   H+ + (R)-lactaldehyde + NADH <=> (R)-propane-1,2-diol + NAD+  (cytosol)
   Genes: ECIG_RS09960 or WP_001350150.1

4. arabinose-5-phosphate isomerase (A5PISO), EC 5.3.1.13
   D-ribulose 5-phosphate(2-) <=> D-Arabinose 5-phosphate  (cytosol)
   Genes: (ECIG_RS09055 or ECIG_RS09745 or ECIG_RS07755) or ECIG_RS09585

5. ATP:D-arabinose 5-phosphotransferase (ARABDPT)
   D-Arabinose + ATP <=> ADP + D-Arabinose 5-phosphate + H+  (cytosol)
   Genes: ECIG_RS05300 or ECIG_RS04520

6. altronate hydrolase (ALTRH), EC 4.2.1.7
   D-Altronate => 2-Dehydro-3-deoxy-D-gluconate + H2O  (cytosol)
   Genes: ECIG_RS08235 or WP_001199372.1

7. 2-dehydro-3-deoxygluconokinase (DDGLK), EC 2.7.1.178, 2.7.1.45
   2-Dehydro-3-deoxy-D-gluconate + ATP => 2-Dehydro-3-deoxy-D-gluconate 6-phosphate + ADP + H+  (cytosol)
   Genes: ECIG_RS06105

8. 2-deoxy-D-gluconate 3-dehydrogenase (DGC3D2)
   2-Dehydro-3-deoxy-D-gluconate + NAD+ <=> 2,5-Diketo-3-deoxy-D-gluconate + H+ + NADH  (cytosol)
   Genes: WP_000603518.1 or ECIG_RS09590

9. L-arabinose isomerase (ARAI), EC 5.3.1.4
   L-arabinose <=> L-Ribulose  (cytosol)
   Genes: (WP_000151734.1 or ECIG_RS24945) or (ECIG_RS13860 or ECIG_RS13765 or ECIG_RS16485 or WP_001170645.1)

10. 2-deoxy-D-gluconate 3-dehydrogenase (DOGDH)
   2-Deoxy-D-gluconate + NAD+ <=> 3-Dehydro-2-deoxy-D-gluconate + H+ + NADH  (cytosol)
   Genes: ECIG_RS09590 or WP_000603518.1

11. D ribose aldose ketose isomerase (DRIBI)
   D-ribose <=> D-ribulose  (cytosol)
   Genes: ECIG_RS18515

12. L-Galactono-1,4-lactone:oxygen 3-oxidoreductase (GLACOR)
   L-Galactono-1,4-lactone + O2 <=> L-ascorbate + Hydrogen peroxide + H+  (cytosol)
   Genes: WP_000853959.1

13. D-Galactono-1,4-lactone hydroxyacylhydrolase (GLHAH)
   gamma-D-Galactonolactone + H2O <=> D-Galactonate + H+  (cytosol)
   Genes: WP_000635528.1

14. ATP:D-galacturonate 1-phosphotransferase (GLRNTPT)
   ATP + D-Galacturonate <=> ADP + D-Galacturonate 1-phosphate  (cytosol)
   Genes: WP_001295424.1

15. glucuronate isomerase (D-glucuronate) (GUI1), EC 5.3.1.12
   D-glucuronate <=> D-Fructuronate  (cytosol)
   Genes: (ECIG_RS08230 or WP_000187442.1) or WP_000586469.1

16. Mannonate oxidoreductase (MANAO), EC 1.1.1.57
   D-Mannonate + NAD+ <=> D-Fructuronate + H+ + NADH  (cytosol)
   Genes: (WP_001385409.1 or WP_000526708.1 or WP_000208180.1 or ECIG_RS08665 or ECIG_RS16655 or ECIG_RS01110) or WP_001312106.1

17. glucuronate isomerase (D-galacturonate) (GUI2), EC 5.3.1.12
   D-Galacturonate <=> D-Tagaturonate  (cytosol)
   Genes: (WP_000187442.1 or ECIG_RS08230) or WP_000586469.1

18. tagaturonate reductase (TAGURr), EC 1.1.1.58
   D-Altronate + NAD+ <=> H+ + NADH + D-Tagaturonate  (cytosol)
   Genes: ECIG_RS16755 or WP_000854637.1

19. 3-keto-L-gulonate 6-phosphate decarboxylase (KG6PDC), EC 4.1.1.85
   3-keto-L-gulonate-6-phosphate + H+ => CO2 + L-Xylulose 5-phosphate  (cytosol)
   Genes: ECIG_RS01665

20. L-ribulose-5-phosphate 3-epimerase (RB5PE), EC 5.1.3.22, 5.-.-.-
   L-Ribulose 5-phosphate <=> L-Xylulose 5-phosphate  (cytosol)
   Genes: 656417.3.4221_38.peg

21. D-mannonate hydrolyase (MNNH), EC 4.2.1.8
   D-Mannonate => 2-Dehydro-3-deoxy-D-gluconate + H2O  (cytosol)
   Genes: WP_000438571.1 or ECIG_RS01115

22. ATP:D-ribulose-5-phosphate 1-phosphotransferase (PRKIN), EC 2.7.1.19
   ATP + D-ribulose 5-phosphate(2-) <=> ADP + H+ + D-Ribulose 1,5-bisphosphate  (cytosol)
   Genes: WP_001274684.1 or (ECIG_RS02780 or ECIG_RS25330)

23. L-ribulose-phosphate 4-epimerase (RBP4E), EC 5.1.3.4
   L-Ribulose 5-phosphate <=> D-xylulose 5-phosphate(2-)  (cytosol)
   Genes: ECIG_RS24950 or WP_000888691.1

24. Rhamnulokinase (RMK2), EC 2.7.1.5
   ATP + L-xylulose <=> ADP + H+ + L-Xylulose 1-phosphate  (cytosol)
   Genes: WP_000144098.1 or ECIG_RS04170

25. UDP-glucose 4,6-hydro-lyase (UDP-4-dehydro-6-deoxy-D-glucose-forming) (UDPG46HL)
   UDPglucose <=> H2O + UDP-4-dehydro-6-deoxy-D-glucose  (cytosol)
   Genes: ECIG_RS01115 or WP_000438571.1

26. UDPglucoseNAD+ oxidoreductase (UDPGDr), EC 1.1.1.22
   H2O + 2 NAD+ + UDPglucose <=> 3 H+ + 2 NADH + UDP-D-glucuronate  (cytosol)
   Genes: ECIG_RS13875 or ECIG_RS09020 or WP_000704889.1 or WP_000685104.1

27. xylose isomerase (XYLI1), EC 5.3.1.5
   aldehydo-D-xylose <=> D-xylulose  (cytosol)
   Genes: (WP_001149592.1 or ECIG_RS05885) or (ECIG_RS03550 or WP_000789990.1)

Genes: WP_001116471.1, WP_001198717.1, ECIG_RS09055, ECIG_RS09745, ECIG_RS07755, ECIG_RS09585, ECIG_RS08235, WP_001199372.1, ECIG_RS05300, ECIG_RS04520, WP_000151734.1, ECIG_RS24945, ECIG_RS13860, ECIG_RS13765, ECIG_RS16485, WP_001170645.1, ECIG_RS06105, WP_000603518.1, ECIG_RS09590, ECIG_RS18515, WP_000853959.1, WP_000635528.1, WP_001295424.1, ECIG_RS08230, WP_000187442.1, WP_000586469.1, ECIG_RS01665, ECIG_RS09960, WP_001350150.1, WP_001385409.1, WP_000526708.1, WP_000208180.1, ECIG_RS08665, ECIG_RS16655, ECIG_RS01110, WP_001312106.1, WP_000438571.1, ECIG_RS01115, WP_001274684.1, ECIG_RS02780, ECIG_RS25330, 656417.3.4221_38.peg, ECIG_RS24950, WP_000888691.1, WP_000144098.1, ECIG_RS04170, ECIG_RS16755, WP_000854637.1, ECIG_RS13875, ECIG_RS09020, WP_000704889.1, WP_000685104.1, WP_001149592.1, ECIG_RS05885, ECIG_RS03550, WP_000789990.1